Porphyrin metabolism - Yersinia pestis Antiqua (biovar Antiqua)
KEGG pathway ypa00860
Organism: Yersinia pestis Antiqua (biovar Antiqua) (Prokaryotes > Bacteria > Enterobacteria > Yersinia)
The steps and any description are KEGG's general ones. This genome's genes are matched to them by orthology.
Class: Metabolism > Metabolism of cofactors and vitamins

Heme biosynthesis, plants and bacteria, glutamate => heme (module M00121, complete in this genome)
(1) L-Glutamate => L-Glutamyl-tRNA(Glu). tRNA(Glu) + L-Glutamate + ATP <=> L-Glutamyl-tRNA(Glu) + Diphosphate + AMP (R05578, EC 6.1.1.17). Catalysed by glutamyl-tRNA synthetase: YPA_2173.
(2) L-Glutamyl-tRNA(Glu) => (S)-4-Amino-5-oxopentanoate. L-Glutamyl-tRNA(Glu) + NADPH + H+ <=> (S)-4-Amino-5-oxopentanoate + tRNA(Glu) + NADP+ (R04109, EC 1.2.1.70). Catalysed by glutamyl-tRNA reductase: YPA_1400.
(3) (S)-4-Amino-5-oxopentanoate => 5-Aminolevulinate. 5-Aminolevulinate <=> (S)-4-Amino-5-oxopentanoate (R02272, EC 5.4.3.8). Catalysed by glutamate-1-semialdehyde 2,1-aminomutase: YPA_2889.
(4) 5-Aminolevulinate => Porphobilinogen. 2 5-Aminolevulinate <=> Porphobilinogen + 2 H2O (R00036, EC 4.2.1.24). Catalysed by porphobilinogen synthase: YPA_3441.
(5) Porphobilinogen => Hydroxymethylbilane. 4 Porphobilinogen + H2O <=> Hydroxymethylbilane + 4 Ammonia (R00084, EC 2.5.1.61). Catalysed by hydroxymethylbilane synthase: YPA_0172.
(6) Hydroxymethylbilane => Uroporphyrinogen III. Hydroxymethylbilane <=> Uroporphyrinogen III + H2O (R03165, EC 4.2.1.75). Catalysed by uroporphyrinogen-III synthase: YPA_0171.
(7) Uroporphyrinogen III => Coproporphyrinogen III. Uroporphyrinogen III <=> Coproporphyrinogen III + 4 CO2 (R03197, EC 4.1.1.37). Catalysed by uroporphyrinogen decarboxylase: YPA_3607.
(8) Coproporphyrinogen III => Protoporphyrinogen IX. Coproporphyrinogen III + Oxygen <=> Protoporphyrinogen IX + 2 CO2 + 2 H2O (R03220, EC 1.3.3.3). Catalysed by coproporphyrinogen III oxidase: YPA_2220. Alternatively: Coproporphyrinogen III + 2 S-Adenosyl-L-methionine <=> Protoporphyrinogen IX + 2 CO2 + 2 L-Methionine + 2 5'-Deoxyadenosine (R06895, EC 1.3.98.3). Catalysed by oxygen-independent coproporphyrinogen III oxidase: YPA_3521.
(9) Protoporphyrinogen IX => Protoporphyrin. Protoporphyrinogen IX + 3 Quinone <=> Protoporphyrin + 3 Hydroquinone (R09489, EC 1.3.5.3). Catalysed by menaquinone-dependent protoporphyrinogen oxidase: YPA_3430.
(10) Protoporphyrin => Heme. Protoporphyrin + Fe2+ <=> Heme + 2 H+ (R00310, EC 4.98.1.1). Catalysed by protoporphyrin/coproporphyrin ferrochelatase: YPA_2610.

Siroheme biosynthesis, glutamyl-tRNA => siroheme (module M00846, complete in this genome)
(1) L-Glutamyl-tRNA(Glu) => (S)-4-Amino-5-oxopentanoate. Reaction R04109 (YPA_1400), as in step 2 of module M00121.
(2) (S)-4-Amino-5-oxopentanoate => 5-Aminolevulinate. Reaction R02272 (YPA_2889), as in step 3 of module M00121.
(3) 5-Aminolevulinate => Porphobilinogen. Reaction R00036 (YPA_3441), as in step 4 of module M00121.
(4) Porphobilinogen => Hydroxymethylbilane. Reaction R00084 (YPA_0172), as in step 5 of module M00121.
(5) Hydroxymethylbilane => Uroporphyrinogen III. Reaction R03165 (YPA_0171), as in step 6 of module M00121.
(6) Uroporphyrinogen III => Precorrin 2. 2 S-Adenosyl-L-methionine + Uroporphyrinogen III <=> 2 S-Adenosyl-L-homocysteine + Precorrin 2 (R03194, EC 2.1.1.107). Catalysed by uroporphyrin-III C-methyltransferase / precorrin-2 dehydrogenase / sirohydrochlorin ferrochelatase: YPA_2776, YPA_3311; uroporphyrin-III C-methyltransferase: YPA_0170.
(7) Precorrin 2 => Sirohydrochlorin. Precorrin 2 + NAD+ <=> Sirohydrochlorin + NADH + H+ (R03947, EC 1.3.1.76). Catalysed by uroporphyrin-III C-methyltransferase / precorrin-2 dehydrogenase / sirohydrochlorin ferrochelatase: YPA_2776, YPA_3311.
(8) Sirohydrochlorin => Siroheme. Siroheme + 2 H+ <=> Fe2+ + Sirohydrochlorin (R02864, EC 4.99.1.4). Catalysed by uroporphyrin-III C-methyltransferase / precorrin-2 dehydrogenase / sirohydrochlorin ferrochelatase: YPA_2776, YPA_3311.

Further reactions
* Hydrogenobyrinate a,c diamide => Cob(II)yrinate a,c diamide. Hydrogenobyrinate a,c diamide + Cobalt ion + ATP + H2O <=> Cob(II)yrinate a,c diamide + Orthophosphate + ADP + H+ (R05227, EC 6.6.1.2). Catalysed by cobaltochelatase CobS: YPA_MT0060.
* Cob(II)yrinate a,c diamide => Adenosyl cobyrinate a,c diamide. 2 ATP + 2 Cob(II)yrinate a,c diamide + [Reduced NADPH---hemoprotein reductase] <=> 2 Triphosphate + 2 Adenosyl cobyrinate a,c diamide + [Oxidized NADPH---hemoprotein reductase] (R12184, EC 2.5.1.17). Catalysed by cob(I)alamin adenosyltransferase: YPA_1572.
* Coproporphyrin III => Fe-coproporphyrin III. Fe-coproporphyrin III + 2 H+ <=> Coproporphyrin III + Fe2+ (R11329, EC 4.99.1.9). Catalysed by protoporphyrin/coproporphyrin ferrochelatase: YPA_2610.
* Cob(I)yrinate a,c diamide => Adenosyl cobyrinate a,c diamide. Cob(I)yrinate a,c diamide + ATP <=> Adenosyl cobyrinate a,c diamide + Triphosphate (R05220, EC 2.5.1.17). Catalysed by cob(I)alamin adenosyltransferase: YPA_1572.
* Uroporphyrinogen I => Coproporphyrinogen I. Uroporphyrinogen I <=> Coproporphyrinogen I + 4 CO2 (R04972, EC 4.1.1.37). Catalysed by uroporphyrinogen decarboxylase: YPA_3607.
* Fe2+ => Fe3+. Oxygen + 4 Fe2+ + 4 H+ <=> 4 Fe3+ + 2 H2O (R00078, EC 1.16.3.1). Catalysed by bacterioferritin: YPA_3265.
* Heme => Heme O. Heme + H2O + trans,trans-Farnesyl diphosphate <=> Heme O + Diphosphate (R07411, EC 2.5.1.141). Catalysed by heme o synthase: YPA_2662.
* Cob(I)alamin => Cobamide coenzyme. ATP + Cob(I)alamin <=> Triphosphate + Cobamide coenzyme (R01492, EC 2.5.1.17). Catalysed by cob(I)alamin adenosyltransferase: YPA_1572.
* Cobinamide => Adenosyl cobinamide. ATP + Cobinamide <=> Triphosphate + Adenosyl cobinamide (R07268, EC 2.5.1.17). Catalysed by cob(I)alamin adenosyltransferase: YPA_1572.

Modules complete in this genome
* Heme biosynthesis, plants and bacteria, glutamate => heme (M00121)
* Siroheme biosynthesis, glutamyl-tRNA => siroheme (M00846)
